Nucleotide Metabolism in Phocaeicola dorei DSM 17855
Subsystem of Bacteroides dorei DSM 17855 (cgj-tang/MAMBO_MCMC_run), a genome-scale metabolic model of Phocaeicola dorei DSM 17855. It holds 3 reactions and 4 genes.
The model file names no subsystems; reactions are grouped by the subsystem or pathway that their identifiers have in BiGG, VMH, KEGG or MetaCyc, so a group may be only a fragment of its pathway.

reaction | equation | compartment | EC | gene rule | PMID
adenylate kinase (Inorganic triphosphate) | AMP + triphosphate(5-) <=> ADP + Diphosphate | cytosol | 2.7.4.3 | 0000000.0.peg.275 and 0000000.0.peg.276 | -
Phosphoribosylaminoimidazole carboxylase | 5-amino-1-(5-phospho-D-ribosyl)imidazole + ATP + Bicarbonate => 5-amino-1-(5-phospho-D-ribosyl)imidazole-4-carboxylate + ADP + H+ + phosphate | cytosol | 4.1.1.21 | 483217.6.peg.1695 | -
CTP synthase (NH3) | ATP + Ammonium + UTP => ADP + CTP + 2 H+ + phosphate | cytosol | 6.3.4.2 | 0000000.0.peg.2361 | -